Carbohydrates and related molecules in an organism or community that the file does not name
Subsystem of iFS431_genes2 (IdunBurgos/Ruminiclostridium-cellullolyticum-model-final), a genome-scale metabolic model of an organism or community that the file does not name. It holds 5 reactions and 6 genes.
The model file names no subsystems; reactions are grouped by the subsystem or pathway that their identifiers have in BiGG, VMH, KEGG or MetaCyc, so a group may be only a fragment of its pathway.

1. A galactosidase  stachyose (GALS4), EC 3.2.1.22, 3.2.1.26
   H2O + Stachyose C24H42O21 => D-Galactose + Raffinose C18H32O16  (cell)
   Genes: Ccel_1002 or Ccel_3426 or Ccel_1597

2. B phosphoglucomutase (PGMT_B), EC 5.4.2.6
   Beta D glucose 6 phosphate C6H11O9P <=> Beta D Glucose 1 phosphate C6H11O9P  (cell)
   Genes: Ccel_3242

3. Xylan 1 4 beta xylosidase (XYL14BASE)
   a_14bxyl + H2O => D-Xylose  (cell)
   Genes: Ccel_1259

4. Alpha N arabinofuranosidase (LAAF)
   Alpha L Arabinan C15H24O12 + 3 H2O => 3 L-Arabinose  (cell)

5. Arabinose reductase (ARABRr), EC 1.1.1.2, 1.1.1.21
   L-Arabinose + H+ + NADPH <=> L Arabinitol C5H12O5 + NADP+  (cell)
   Genes: Ccel_1009